Arnold2014_WT_cold_Loopless_tpt2 (HAHerrmann/FluxSamplingCol0Fum2): Calvin-Benson cycle, glycolysis
Organism: Arabidopsis thaliana
4 reactions and 13 genes.

reaction | equation | compartment | EC | gene rule | PMID
PGA kinase | ATP + 3-Phosphoglycerate ⇌ ADP + 3-Phospho-D-glyceroyl phosphate | chloroplast | 2.7.2.3 | PGK1 [AT3G12780] or AT1G56190 | -
TP isomerase | Glyceraldehyde 3-phosphate ⇌ Dihydroxyacetone phosphate | chloroplast | 5.3.1.1 | 2*(TPI [AT3G55440] or TIM [AT2G21170]) | -
FBP aldolase | Dihydroxyacetone phosphate + Glyceraldehyde 3-phosphate ⇌ Fructose 1,6-bisphosphate | chloroplast | 4.1.2.13 | 4*(PDE345 [AT2G01140] or FBA5 [AT4G26530] or FBA8 [AT3G52930] or FBA2 [AT4G38970] or FBA4 [AT5G03690] or FBA1 [AT2G21330]) | -
FBPase_h | H2O, water + Fructose 1,6-bisphosphate → Fructose 6-phosphate + Orthophosphate | chloroplast | 3.1.3.11 | 4*(HCEF1 [AT3G54050]) | -